Organism: Mus musculus
Category: Metabolic
Propagated by homology from PW020845

Summary:
A triglyceride (TG, triacylglycerol, TAG, or triacylglyceride) is an ester derived from glycerol and three fatty acids. Triglycerides are the main constituents of body fat in humans and other animals, as well as vegetable fat. They are also present in the blood to enable the bidirectional transference of adipose fat and blood glucose from the liver, and are a major component of human skin oils. (Wikipedia) De novo biosynthesis of triglycerides is also known as the phosphatidic acid pathway, and it is mainly associated with the liver and adipose tissue. All membrane-localized enzymes are coloured dark green in the image. First, dihydroxyacetone phosphate (or glycerone phosphate) from glycolysis is used by the cytosolic enzyme glycerol-3-phosphate dehydrogenase [NAD(+)] to synthesize sn-glycerol 3-phosphate. Second, the mitochondrial outer membrane enzyme glycerol-3-phosphate acyltransferase esterifies an acyl-group to the sn-1 position of sn-glycerol 3-phosphate to form 1-acyl-sn-glycerol 3-phosphate (lysophosphatidic acid or LPA). The next three steps are localized to the endoplasmic reticulum membrane. The enzyme 1-acyl-sn-glycerol-3-phosphate acyltransferase converts LPA into phosphatidic acid (1,2-diacyl-sn-glycerol 3-phosphate) by esterifying an acyl-group to the sn-2 position of the glycerol backbone. Next, magnesium-dependent phosphatidate phosphatase catalyzes the conversion of phosphatidic acid into diacylglycerol. Last, the enzyme diacylglycerol O-acyltransferase synthesizes triacylglycerol from diacylglycerol and a fatty acyl-CoA.

Proteins:
Glycerol-3-phosphate dehydrogenase [NAD(+)], cytoplasmic (Gpd1, P13707)

Metabolites:
Coenzyme A; DG(22:0/18:4(6Z,9Z,12Z,15Z)/0:0); Dihydroxyacetone phosphate; Docosanoyl-CoA; Erucoyl-CoA; Glycerol 3-phosphate; Hydrogen Ion; LysoPA(22:0/0:0); NAD; NADH; PA(22:0/18:4(6Z,9Z,12Z,15Z)); Phosphate; Stearidonoyl-CoA; TG(22:0/18:4(6Z,9Z,12Z,15Z)/22:1(13Z)); Water

Reactions among these elements:
1. Dihydroxyacetone phosphate + NADH => Glycerol 3-phosphate + NAD; catalysed by Glycerol-3-phosphate dehydrogenase [NAD(+)], cytoplasmic (Gpd1)
2. Docosanoyl-CoA + Glycerol 3-phosphate => Coenzyme A + LysoPA(22:0/0:0); catalysed by Glycerol-3-phosphate acyltransferase (Gpam)
3. LysoPA(22:0/0:0) + Stearidonoyl-CoA => Coenzyme A + PA(22:0/18:4(6Z,9Z,12Z,15Z)); catalysed by 1-Acyl-sn-glycerol-3-phosphate acyltransferase
4. PA(22:0/18:4(6Z,9Z,12Z,15Z)) + Water => DG(22:0/18:4(6Z,9Z,12Z,15Z)/0:0) + Phosphate; catalysed by Phosphatidate phosphatase
5. DG(22:0/18:4(6Z,9Z,12Z,15Z)/0:0) + Erucoyl-CoA => TG(22:0/18:4(6Z,9Z,12Z,15Z)/22:1(13Z)) + Coenzyme A; catalysed by Diacylglycerol O-acyltransferase

Pathway: De Novo Triacylglycerol Biosynthesis TG(22:0/18:4(6Z,9Z,12Z,15Z)/22:1(13Z)) (PW136002)